Lightreactions in an organism or community that the file does not name (part 21 of 45)
Subsystem of Model Exported from COBRA Toolbox (emilpaulitz/PCM), a genome-scale metabolic model of an organism or community that the file does not name. It holds 1506 reactions and 120 genes.

860. photosystem II (PSII_h_EXP_277), EC 1.10.3.9
   2 H2O, water [chloroplast] + 4 H+, proton [chloroplast] + 4 Photon [chloroplast] + 2 Plastoquinone-9 [chloroplast] + 0.00586738 prot_G00210 [chloroplast] + 0.00847227 prot_G00221 [chloroplast] + 0.0043989 prot_G00256 [chloroplast] + 0.00851752 prot_G00338 [chloroplast] + 0.00354605 prot_G00504 [chloroplast] + 0.00411388 prot_G00621 [chloroplast] + 0.00334461 prot_G00713 [chloroplast] + 0.00747528 prot_G01071 [chloroplast] + 0.0106338 prot_G01526 [chloroplast] + 0.0170967 prot_G01548 [chloroplast] + 0.0118793 prot_G01573 [chloroplast] + 0.0109669 prot_G01615 [chloroplast] + 0.0033811 prot_G01624 [chloroplast] + 0.00330264 prot_G01630 [chloroplast] + 0.0112498 prot_G01666 [chloroplast] + 0.00150243 prot_P56781 [chloroplast] + 0.0025454 prot_P56782 [chloroplast] + 0.00239724 prot_P56790 [chloroplast] + 0.00163125 prot_P60129 [chloroplast] + 0.00139477 prot_P61839 [chloroplast] + 0.00161446 prot_P62095 [chloroplast] + 0.00152104 prot_P62100 [chloroplast] + 0.00138054 prot_P62109 [chloroplast] + 0.00172321 prot_P62113 [chloroplast] -> O2, oxygen [chloroplast] + 4 H+, proton [thylakoidLumen] + 2 Plastoquinol-9 [chloroplast]
   Genes: ATIshikawa_CG10200 and ATIshikawa_CG10210 and ATIshikawa_CG10250 and ATIshikawa_CG11170 and ATIshikawa_CG11190 and ATIshikawa_CG11460 and ATIshikawa_1G15610 and ATIshikawa_1G42930 and ATIshikawa_1G60460 and ATIshikawa_1G71010 and ATIshikawa_2G14360 and ATIshikawa_2G29790 and ATIshikawa_3G30240 and ATIshikawa_4G14180 and ATIshikawa_5G64990 and AtCg00070 and AtCg00080 and AtCg00220 and AtCg00300 and AtCg00550 and AtCg00560 and AtCg00570 and AtCg00690 and AtCg00700

861. photosystem II (PSII_h_EXP_278), EC 1.10.3.9
   2 H2O, water [chloroplast] + 4 H+, proton [chloroplast] + 4 Photon [chloroplast] + 2 Plastoquinone-9 [chloroplast] + 0.00586738 prot_G00210 [chloroplast] + 0.00847227 prot_G00221 [chloroplast] + 0.0043989 prot_G00256 [chloroplast] + 0.00851752 prot_G00338 [chloroplast] + 0.00354605 prot_G00504 [chloroplast] + 0.00411388 prot_G00621 [chloroplast] + 0.00334461 prot_G00713 [chloroplast] + 0.00747528 prot_G01071 [chloroplast] + 0.0106338 prot_G01526 [chloroplast] + 0.0033811 prot_G01571 [chloroplast] + 0.0118793 prot_G01573 [chloroplast] + 0.0109669 prot_G01615 [chloroplast] + 0.00330264 prot_G01630 [chloroplast] + 0.0112498 prot_G01666 [chloroplast] + 0.0170967 prot_G01700 [chloroplast] + 0.00150243 prot_P56781 [chloroplast] + 0.0025454 prot_P56782 [chloroplast] + 0.00239724 prot_P56790 [chloroplast] + 0.00163125 prot_P60129 [chloroplast] + 0.00139477 prot_P61839 [chloroplast] + 0.00161446 prot_P62095 [chloroplast] + 0.00152104 prot_P62100 [chloroplast] + 0.00138054 prot_P62109 [chloroplast] + 0.00172321 prot_P62113 [chloroplast] -> O2, oxygen [chloroplast] + 4 H+, proton [thylakoidLumen] + 2 Plastoquinol-9 [chloroplast]
   Genes: ATIshikawa_CG10200 and ATIshikawa_CG10210 and ATIshikawa_CG10250 and ATIshikawa_CG11170 and ATIshikawa_CG11180 and ATIshikawa_CG11470 and ATIshikawa_1G15610 and ATIshikawa_1G42930 and ATIshikawa_1G60460 and ATIshikawa_1G71010 and ATIshikawa_2G14360 and ATIshikawa_2G29790 and ATIshikawa_3G30240 and ATIshikawa_4G14180 and ATIshikawa_5G64990 and AtCg00070 and AtCg00080 and AtCg00220 and AtCg00300 and AtCg00550 and AtCg00560 and AtCg00570 and AtCg00690 and AtCg00700

862. photosystem II (PSII_h_EXP_279), EC 1.10.3.9
   2 H2O, water [chloroplast] + 4 H+, proton [chloroplast] + 4 Photon [chloroplast] + 2 Plastoquinone-9 [chloroplast] + 0.00586738 prot_G00210 [chloroplast] + 0.00847227 prot_G00221 [chloroplast] + 0.0043989 prot_G00256 [chloroplast] + 0.00851752 prot_G00338 [chloroplast] + 0.00354605 prot_G00504 [chloroplast] + 0.00411388 prot_G00621 [chloroplast] + 0.00334461 prot_G00713 [chloroplast] + 0.00747528 prot_G01071 [chloroplast] + 0.0106338 prot_G01526 [chloroplast] + 0.0033811 prot_G01624 [chloroplast] + 0.00330264 prot_G01630 [chloroplast] + 0.0254391 prot_G01638 [chloroplast] + 0.0170967 prot_G01661 [chloroplast] + 0.0112498 prot_G01666 [chloroplast] + 0.0118793 prot_G01703 [chloroplast] + 0.00150243 prot_P56781 [chloroplast] + 0.0025454 prot_P56782 [chloroplast] + 0.00239724 prot_P56790 [chloroplast] + 0.00163125 prot_P60129 [chloroplast] + 0.00139477 prot_P61839 [chloroplast] + 0.00161446 prot_P62095 [chloroplast] + 0.00152104 prot_P62100 [chloroplast] + 0.00138054 prot_P62109 [chloroplast] + 0.00172321 prot_P62113 [chloroplast] -> O2, oxygen [chloroplast] + 4 H+, proton [thylakoidLumen] + 2 Plastoquinol-9 [chloroplast]
   Genes: ATIshikawa_CG10140 and ATIshikawa_CG10200 and ATIshikawa_CG10440 and ATIshikawa_CG11170 and ATIshikawa_CG11190 and ATIshikawa_CG11340 and ATIshikawa_1G15610 and ATIshikawa_1G42930 and ATIshikawa_1G60460 and ATIshikawa_1G71010 and ATIshikawa_2G14360 and ATIshikawa_2G29790 and ATIshikawa_3G30240 and ATIshikawa_4G14180 and ATIshikawa_5G64990 and AtCg00070 and AtCg00080 and AtCg00220 and AtCg00300 and AtCg00550 and AtCg00560 and AtCg00570 and AtCg00690 and AtCg00700

863. photosystem II (PSII_h_EXP_28), EC 1.10.3.9
   2 H2O, water [chloroplast] + 4 H+, proton [chloroplast] + 4 Photon [chloroplast] + 2 Plastoquinone-9 [chloroplast] + 0.00586738 prot_G00210 [chloroplast] + 0.00847227 prot_G00221 [chloroplast] + 0.0043989 prot_G00256 [chloroplast] + 0.00851752 prot_G00338 [chloroplast] + 0.00354605 prot_G00504 [chloroplast] + 0.00411388 prot_G00621 [chloroplast] + 0.00334461 prot_G00713 [chloroplast] + 0.00721216 prot_G01132 [chloroplast] + 0.0106338 prot_G01526 [chloroplast] + 0.0170967 prot_G01548 [chloroplast] + 0.0118793 prot_G01573 [chloroplast] + 0.00330264 prot_G01630 [chloroplast] + 0.0112498 prot_G01666 [chloroplast] + 0.0033811 prot_G01706 [chloroplast] + 0.0254697 prot_G01707 [chloroplast] + 0.00150243 prot_P56781 [chloroplast] + 0.0025454 prot_P56782 [chloroplast] + 0.00239724 prot_P56790 [chloroplast] + 0.00163125 prot_P60129 [chloroplast] + 0.00139477 prot_P61839 [chloroplast] + 0.00161446 prot_P62095 [chloroplast] + 0.00152104 prot_P62100 [chloroplast] + 0.00138054 prot_P62109 [chloroplast] + 0.00172321 prot_P62113 [chloroplast] -> O2, oxygen [chloroplast] + 4 H+, proton [thylakoidLumen] + 2 Plastoquinol-9 [chloroplast]
   Genes: ATIshikawa_CG10200 and ATIshikawa_CG10250 and ATIshikawa_CG10510 and ATIshikawa_CG11170 and ATIshikawa_CG11350 and ATIshikawa_CG11460 and ATIshikawa_1G15610 and ATIshikawa_1G42930 and ATIshikawa_1G60460 and ATIshikawa_1G71010 and ATIshikawa_2G14360 and ATIshikawa_2G29790 and ATIshikawa_3G30240 and ATIshikawa_4G28850 and ATIshikawa_5G64990 and AtCg00070 and AtCg00080 and AtCg00220 and AtCg00300 and AtCg00550 and AtCg00560 and AtCg00570 and AtCg00690 and AtCg00700

864. photosystem II (PSII_h_EXP_280), EC 1.10.3.9
   2 H2O, water [chloroplast] + 4 H+, proton [chloroplast] + 4 Photon [chloroplast] + 2 Plastoquinone-9 [chloroplast] + 0.00586738 prot_G00210 [chloroplast] + 0.00847227 prot_G00221 [chloroplast] + 0.0043989 prot_G00256 [chloroplast] + 0.00851752 prot_G00338 [chloroplast] + 0.00354605 prot_G00504 [chloroplast] + 0.00411388 prot_G00621 [chloroplast] + 0.00334461 prot_G00713 [chloroplast] + 0.00747528 prot_G01071 [chloroplast] + 0.0106338 prot_G01526 [chloroplast] + 0.00330264 prot_G01630 [chloroplast] + 0.0254391 prot_G01638 [chloroplast] + 0.0112498 prot_G01666 [chloroplast] + 0.0170967 prot_G01700 [chloroplast] + 0.0118793 prot_G01703 [chloroplast] + 0.0033811 prot_G01706 [chloroplast] + 0.00150243 prot_P56781 [chloroplast] + 0.0025454 prot_P56782 [chloroplast] + 0.00239724 prot_P56790 [chloroplast] + 0.00163125 prot_P60129 [chloroplast] + 0.00139477 prot_P61839 [chloroplast] + 0.00161446 prot_P62095 [chloroplast] + 0.00152104 prot_P62100 [chloroplast] + 0.00138054 prot_P62109 [chloroplast] + 0.00172321 prot_P62113 [chloroplast] -> O2, oxygen [chloroplast] + 4 H+, proton [thylakoidLumen] + 2 Plastoquinol-9 [chloroplast]
   Genes: ATIshikawa_CG10140 and ATIshikawa_CG10200 and ATIshikawa_CG10440 and ATIshikawa_CG11170 and ATIshikawa_CG11180 and ATIshikawa_CG11350 and ATIshikawa_1G15610 and ATIshikawa_1G42930 and ATIshikawa_1G60460 and ATIshikawa_1G71010 and ATIshikawa_2G14360 and ATIshikawa_2G29790 and ATIshikawa_3G30240 and ATIshikawa_4G14180 and ATIshikawa_5G64990 and AtCg00070 and AtCg00080 and AtCg00220 and AtCg00300 and AtCg00550 and AtCg00560 and AtCg00570 and AtCg00690 and AtCg00700

865. photosystem II (PSII_h_EXP_281), EC 1.10.3.9
   2 H2O, water [chloroplast] + 4 H+, proton [chloroplast] + 4 Photon [chloroplast] + 2 Plastoquinone-9 [chloroplast] + 0.00586738 prot_G00210 [chloroplast] + 0.00847227 prot_G00221 [chloroplast] + 0.0043989 prot_G00256 [chloroplast] + 0.00851752 prot_G00338 [chloroplast] + 0.00354605 prot_G00504 [chloroplast] + 0.00411388 prot_G00621 [chloroplast] + 0.00334461 prot_G00713 [chloroplast] + 0.00747528 prot_G01071 [chloroplast] + 0.0106338 prot_G01526 [chloroplast] + 0.0170967 prot_G01548 [chloroplast] + 0.0118793 prot_G01577 [chloroplast] + 0.0033811 prot_G01624 [chloroplast] + 0.00330264 prot_G01630 [chloroplast] + 0.0254391 prot_G01638 [chloroplast] + 0.0112498 prot_G01666 [chloroplast] + 0.00150243 prot_P56781 [chloroplast] + 0.0025454 prot_P56782 [chloroplast] + 0.00239724 prot_P56790 [chloroplast] + 0.00163125 prot_P60129 [chloroplast] + 0.00139477 prot_P61839 [chloroplast] + 0.00161446 prot_P62095 [chloroplast] + 0.00152104 prot_P62100 [chloroplast] + 0.00138054 prot_P62109 [chloroplast] + 0.00172321 prot_P62113 [chloroplast] -> O2, oxygen [chloroplast] + 4 H+, proton [thylakoidLumen] + 2 Plastoquinol-9 [chloroplast]
   Genes: ATIshikawa_CG10010 and ATIshikawa_CG10200 and ATIshikawa_CG10440 and ATIshikawa_CG11170 and ATIshikawa_CG11190 and ATIshikawa_CG11460 and ATIshikawa_1G15610 and ATIshikawa_1G42930 and ATIshikawa_1G60460 and ATIshikawa_1G71010 and ATIshikawa_2G14360 and ATIshikawa_2G29790 and ATIshikawa_3G30240 and ATIshikawa_4G14180 and ATIshikawa_5G64990 and AtCg00070 and AtCg00080 and AtCg00220 and AtCg00300 and AtCg00550 and AtCg00560 and AtCg00570 and AtCg00690 and AtCg00700

866. photosystem II (PSII_h_EXP_282), EC 1.10.3.9
   2 H2O, water [chloroplast] + 4 H+, proton [chloroplast] + 4 Photon [chloroplast] + 2 Plastoquinone-9 [chloroplast] + 0.00586738 prot_G00210 [chloroplast] + 0.00847227 prot_G00221 [chloroplast] + 0.0043989 prot_G00256 [chloroplast] + 0.00851752 prot_G00338 [chloroplast] + 0.00354605 prot_G00504 [chloroplast] + 0.00411388 prot_G00621 [chloroplast] + 0.00334461 prot_G00713 [chloroplast] + 0.00747528 prot_G01071 [chloroplast] + 0.0106338 prot_G01526 [chloroplast] + 0.0033811 prot_G01571 [chloroplast] + 0.0118793 prot_G01577 [chloroplast] + 0.00330264 prot_G01630 [chloroplast] + 0.0254391 prot_G01638 [chloroplast] + 0.0112498 prot_G01666 [chloroplast] + 0.0170967 prot_G01700 [chloroplast] + 0.00150243 prot_P56781 [chloroplast] + 0.0025454 prot_P56782 [chloroplast] + 0.00239724 prot_P56790 [chloroplast] + 0.00163125 prot_P60129 [chloroplast] + 0.00139477 prot_P61839 [chloroplast] + 0.00161446 prot_P62095 [chloroplast] + 0.00152104 prot_P62100 [chloroplast] + 0.00138054 prot_P62109 [chloroplast] + 0.00172321 prot_P62113 [chloroplast] -> O2, oxygen [chloroplast] + 4 H+, proton [thylakoidLumen] + 2 Plastoquinol-9 [chloroplast]
   Genes: ATIshikawa_CG10010 and ATIshikawa_CG10200 and ATIshikawa_CG10440 and ATIshikawa_CG11170 and ATIshikawa_CG11180 and ATIshikawa_CG11470 and ATIshikawa_1G15610 and ATIshikawa_1G42930 and ATIshikawa_1G60460 and ATIshikawa_1G71010 and ATIshikawa_2G14360 and ATIshikawa_2G29790 and ATIshikawa_3G30240 and ATIshikawa_4G14180 and ATIshikawa_5G64990 and AtCg00070 and AtCg00080 and AtCg00220 and AtCg00300 and AtCg00550 and AtCg00560 and AtCg00570 and AtCg00690 and AtCg00700

867. photosystem II (PSII_h_EXP_283), EC 1.10.3.9
   2 H2O, water [chloroplast] + 4 H+, proton [chloroplast] + 4 Photon [chloroplast] + 2 Plastoquinone-9 [chloroplast] + 0.00586738 prot_G00210 [chloroplast] + 0.00847227 prot_G00221 [chloroplast] + 0.0043989 prot_G00256 [chloroplast] + 0.00851752 prot_G00338 [chloroplast] + 0.00354605 prot_G00504 [chloroplast] + 0.00411388 prot_G00621 [chloroplast] + 0.00334461 prot_G00713 [chloroplast] + 0.00747528 prot_G01071 [chloroplast] + 0.0106338 prot_G01526 [chloroplast] + 0.0170967 prot_G01548 [chloroplast] + 0.0254697 prot_G01602 [chloroplast] + 0.0033811 prot_G01624 [chloroplast] + 0.00330264 prot_G01630 [chloroplast] + 0.0112498 prot_G01666 [chloroplast] + 0.0118793 prot_G01703 [chloroplast] + 0.00150243 prot_P56781 [chloroplast] + 0.0025454 prot_P56782 [chloroplast] + 0.00239724 prot_P56790 [chloroplast] + 0.00163125 prot_P60129 [chloroplast] + 0.00139477 prot_P61839 [chloroplast] + 0.00161446 prot_P62095 [chloroplast] + 0.00152104 prot_P62100 [chloroplast] + 0.00138054 prot_P62109 [chloroplast] + 0.00172321 prot_P62113 [chloroplast] -> O2, oxygen [chloroplast] + 4 H+, proton [thylakoidLumen] + 2 Plastoquinol-9 [chloroplast]
   Genes: ATIshikawa_CG10140 and ATIshikawa_CG10200 and ATIshikawa_CG10300 and ATIshikawa_CG11170 and ATIshikawa_CG11190 and ATIshikawa_CG11460 and ATIshikawa_1G15610 and ATIshikawa_1G42930 and ATIshikawa_1G60460 and ATIshikawa_1G71010 and ATIshikawa_2G14360 and ATIshikawa_2G29790 and ATIshikawa_3G30240 and ATIshikawa_4G14180 and ATIshikawa_5G64990 and AtCg00070 and AtCg00080 and AtCg00220 and AtCg00300 and AtCg00550 and AtCg00560 and AtCg00570 and AtCg00690 and AtCg00700

868. photosystem II (PSII_h_EXP_284), EC 1.10.3.9
   2 H2O, water [chloroplast] + 4 H+, proton [chloroplast] + 4 Photon [chloroplast] + 2 Plastoquinone-9 [chloroplast] + 0.00586738 prot_G00210 [chloroplast] + 0.00847227 prot_G00221 [chloroplast] + 0.0043989 prot_G00256 [chloroplast] + 0.00851752 prot_G00338 [chloroplast] + 0.00354605 prot_G00504 [chloroplast] + 0.00411388 prot_G00621 [chloroplast] + 0.00334461 prot_G00713 [chloroplast] + 0.00747528 prot_G01071 [chloroplast] + 0.0106338 prot_G01526 [chloroplast] + 0.0033811 prot_G01571 [chloroplast] + 0.0254697 prot_G01602 [chloroplast] + 0.00330264 prot_G01630 [chloroplast] + 0.0112498 prot_G01666 [chloroplast] + 0.0170967 prot_G01700 [chloroplast] + 0.0118793 prot_G01703 [chloroplast] + 0.00150243 prot_P56781 [chloroplast] + 0.0025454 prot_P56782 [chloroplast] + 0.00239724 prot_P56790 [chloroplast] + 0.00163125 prot_P60129 [chloroplast] + 0.00139477 prot_P61839 [chloroplast] + 0.00161446 prot_P62095 [chloroplast] + 0.00152104 prot_P62100 [chloroplast] + 0.00138054 prot_P62109 [chloroplast] + 0.00172321 prot_P62113 [chloroplast] -> O2, oxygen [chloroplast] + 4 H+, proton [thylakoidLumen] + 2 Plastoquinol-9 [chloroplast]
   Genes: ATIshikawa_CG10140 and ATIshikawa_CG10200 and ATIshikawa_CG10300 and ATIshikawa_CG11170 and ATIshikawa_CG11180 and ATIshikawa_CG11470 and ATIshikawa_1G15610 and ATIshikawa_1G42930 and ATIshikawa_1G60460 and ATIshikawa_1G71010 and ATIshikawa_2G14360 and ATIshikawa_2G29790 and ATIshikawa_3G30240 and ATIshikawa_4G14180 and ATIshikawa_5G64990 and AtCg00070 and AtCg00080 and AtCg00220 and AtCg00300 and AtCg00550 and AtCg00560 and AtCg00570 and AtCg00690 and AtCg00700

869. photosystem II (PSII_h_EXP_285), EC 1.10.3.9
   2 H2O, water [chloroplast] + 4 H+, proton [chloroplast] + 4 Photon [chloroplast] + 2 Plastoquinone-9 [chloroplast] + 0.00586738 prot_G00210 [chloroplast] + 0.00847227 prot_G00221 [chloroplast] + 0.0043989 prot_G00256 [chloroplast] + 0.00851752 prot_G00338 [chloroplast] + 0.00354605 prot_G00504 [chloroplast] + 0.00411388 prot_G00621 [chloroplast] + 0.00334461 prot_G00713 [chloroplast] + 0.00747528 prot_G01071 [chloroplast] + 0.0106338 prot_G01526 [chloroplast] + 0.0118793 prot_G01573 [chloroplast] + 0.0254697 prot_G01602 [chloroplast] + 0.0033811 prot_G01624 [chloroplast] + 0.00330264 prot_G01630 [chloroplast] + 0.0170967 prot_G01661 [chloroplast] + 0.0112498 prot_G01666 [chloroplast] + 0.00150243 prot_P56781 [chloroplast] + 0.0025454 prot_P56782 [chloroplast] + 0.00239724 prot_P56790 [chloroplast] + 0.00163125 prot_P60129 [chloroplast] + 0.00139477 prot_P61839 [chloroplast] + 0.00161446 prot_P62095 [chloroplast] + 0.00152104 prot_P62100 [chloroplast] + 0.00138054 prot_P62109 [chloroplast] + 0.00172321 prot_P62113 [chloroplast] -> O2, oxygen [chloroplast] + 4 H+, proton [thylakoidLumen] + 2 Plastoquinol-9 [chloroplast]
   Genes: ATIshikawa_CG10200 and ATIshikawa_CG10250 and ATIshikawa_CG10300 and ATIshikawa_CG11170 and ATIshikawa_CG11190 and ATIshikawa_CG11340 and ATIshikawa_1G15610 and ATIshikawa_1G42930 and ATIshikawa_1G60460 and ATIshikawa_1G71010 and ATIshikawa_2G14360 and ATIshikawa_2G29790 and ATIshikawa_3G30240 and ATIshikawa_4G14180 and ATIshikawa_5G64990 and AtCg00070 and AtCg00080 and AtCg00220 and AtCg00300 and AtCg00550 and AtCg00560 and AtCg00570 and AtCg00690 and AtCg00700

870. photosystem II (PSII_h_EXP_286), EC 1.10.3.9
   2 H2O, water [chloroplast] + 4 H+, proton [chloroplast] + 4 Photon [chloroplast] + 2 Plastoquinone-9 [chloroplast] + 0.00586738 prot_G00210 [chloroplast] + 0.00847227 prot_G00221 [chloroplast] + 0.0043989 prot_G00256 [chloroplast] + 0.00851752 prot_G00338 [chloroplast] + 0.00354605 prot_G00504 [chloroplast] + 0.00411388 prot_G00621 [chloroplast] + 0.00334461 prot_G00713 [chloroplast] + 0.00747528 prot_G01071 [chloroplast] + 0.0106338 prot_G01526 [chloroplast] + 0.0118793 prot_G01573 [chloroplast] + 0.0254697 prot_G01602 [chloroplast] + 0.00330264 prot_G01630 [chloroplast] + 0.0112498 prot_G01666 [chloroplast] + 0.0170967 prot_G01700 [chloroplast] + 0.0033811 prot_G01706 [chloroplast] + 0.00150243 prot_P56781 [chloroplast] + 0.0025454 prot_P56782 [chloroplast] + 0.00239724 prot_P56790 [chloroplast] + 0.00163125 prot_P60129 [chloroplast] + 0.00139477 prot_P61839 [chloroplast] + 0.00161446 prot_P62095 [chloroplast] + 0.00152104 prot_P62100 [chloroplast] + 0.00138054 prot_P62109 [chloroplast] + 0.00172321 prot_P62113 [chloroplast] -> O2, oxygen [chloroplast] + 4 H+, proton [thylakoidLumen] + 2 Plastoquinol-9 [chloroplast]
   Genes: ATIshikawa_CG10200 and ATIshikawa_CG10250 and ATIshikawa_CG10300 and ATIshikawa_CG11170 and ATIshikawa_CG11180 and ATIshikawa_CG11350 and ATIshikawa_1G15610 and ATIshikawa_1G42930 and ATIshikawa_1G60460 and ATIshikawa_1G71010 and ATIshikawa_2G14360 and ATIshikawa_2G29790 and ATIshikawa_3G30240 and ATIshikawa_4G14180 and ATIshikawa_5G64990 and AtCg00070 and AtCg00080 and AtCg00220 and AtCg00300 and AtCg00550 and AtCg00560 and AtCg00570 and AtCg00690 and AtCg00700

871. photosystem II (PSII_h_EXP_287), EC 1.10.3.9
   2 H2O, water [chloroplast] + 4 H+, proton [chloroplast] + 4 Photon [chloroplast] + 2 Plastoquinone-9 [chloroplast] + 0.00586738 prot_G00210 [chloroplast] + 0.00847227 prot_G00221 [chloroplast] + 0.0043989 prot_G00256 [chloroplast] + 0.00851752 prot_G00338 [chloroplast] + 0.00354605 prot_G00504 [chloroplast] + 0.00411388 prot_G00621 [chloroplast] + 0.00334461 prot_G00713 [chloroplast] + 0.00747528 prot_G01071 [chloroplast] + 0.0106338 prot_G01526 [chloroplast] + 0.0118793 prot_G01573 [chloroplast] + 0.0033811 prot_G01624 [chloroplast] + 0.00330264 prot_G01630 [chloroplast] + 0.0254391 prot_G01638 [chloroplast] + 0.0112498 prot_G01666 [chloroplast] + 0.0170967 prot_G01700 [chloroplast] + 0.00150243 prot_P56781 [chloroplast] + 0.0025454 prot_P56782 [chloroplast] + 0.00239724 prot_P56790 [chloroplast] + 0.00163125 prot_P60129 [chloroplast] + 0.00139477 prot_P61839 [chloroplast] + 0.00161446 prot_P62095 [chloroplast] + 0.00152104 prot_P62100 [chloroplast] + 0.00138054 prot_P62109 [chloroplast] + 0.00172321 prot_P62113 [chloroplast] -> O2, oxygen [chloroplast] + 4 H+, proton [thylakoidLumen] + 2 Plastoquinol-9 [chloroplast]
   Genes: ATIshikawa_CG10200 and ATIshikawa_CG10250 and ATIshikawa_CG10440 and ATIshikawa_CG11170 and ATIshikawa_CG11180 and ATIshikawa_CG11190 and ATIshikawa_1G15610 and ATIshikawa_1G42930 and ATIshikawa_1G60460 and ATIshikawa_1G71010 and ATIshikawa_2G14360 and ATIshikawa_2G29790 and ATIshikawa_3G30240 and ATIshikawa_4G14180 and ATIshikawa_5G64990 and AtCg00070 and AtCg00080 and AtCg00220 and AtCg00300 and AtCg00550 and AtCg00560 and AtCg00570 and AtCg00690 and AtCg00700

872. photosystem II (PSII_h_EXP_288), EC 1.10.3.9
   2 H2O, water [chloroplast] + 4 H+, proton [chloroplast] + 4 Photon [chloroplast] + 2 Plastoquinone-9 [chloroplast] + 0.00586738 prot_G00210 [chloroplast] + 0.00847227 prot_G00221 [chloroplast] + 0.0043989 prot_G00256 [chloroplast] + 0.00851752 prot_G00338 [chloroplast] + 0.00354605 prot_G00504 [chloroplast] + 0.00411388 prot_G00621 [chloroplast] + 0.00334461 prot_G00713 [chloroplast] + 0.00747528 prot_G01071 [chloroplast] + 0.0106338 prot_G01526 [chloroplast] + 0.0118793 prot_G01577 [chloroplast] + 0.0033811 prot_G01624 [chloroplast] + 0.00330264 prot_G01630 [chloroplast] + 0.0170967 prot_G01661 [chloroplast] + 0.0112498 prot_G01666 [chloroplast] + 0.0254697 prot_G01707 [chloroplast] + 0.00150243 prot_P56781 [chloroplast] + 0.0025454 prot_P56782 [chloroplast] + 0.00239724 prot_P56790 [chloroplast] + 0.00163125 prot_P60129 [chloroplast] + 0.00139477 prot_P61839 [chloroplast] + 0.00161446 prot_P62095 [chloroplast] + 0.00152104 prot_P62100 [chloroplast] + 0.00138054 prot_P62109 [chloroplast] + 0.00172321 prot_P62113 [chloroplast] -> O2, oxygen [chloroplast] + 4 H+, proton [thylakoidLumen] + 2 Plastoquinol-9 [chloroplast]
   Genes: ATIshikawa_CG10010 and ATIshikawa_CG10200 and ATIshikawa_CG10510 and ATIshikawa_CG11170 and ATIshikawa_CG11190 and ATIshikawa_CG11340 and ATIshikawa_1G15610 and ATIshikawa_1G42930 and ATIshikawa_1G60460 and ATIshikawa_1G71010 and ATIshikawa_2G14360 and ATIshikawa_2G29790 and ATIshikawa_3G30240 and ATIshikawa_4G14180 and ATIshikawa_5G64990 and AtCg00070 and AtCg00080 and AtCg00220 and AtCg00300 and AtCg00550 and AtCg00560 and AtCg00570 and AtCg00690 and AtCg00700

873. photosystem II (PSII_h_EXP_289), EC 1.10.3.9
   2 H2O, water [chloroplast] + 4 H+, proton [chloroplast] + 4 Photon [chloroplast] + 2 Plastoquinone-9 [chloroplast] + 0.00586738 prot_G00210 [chloroplast] + 0.00847227 prot_G00221 [chloroplast] + 0.0043989 prot_G00256 [chloroplast] + 0.00851752 prot_G00338 [chloroplast] + 0.00354605 prot_G00504 [chloroplast] + 0.00411388 prot_G00621 [chloroplast] + 0.00334461 prot_G00713 [chloroplast] + 0.00747528 prot_G01071 [chloroplast] + 0.0106338 prot_G01526 [chloroplast] + 0.0118793 prot_G01577 [chloroplast] + 0.00330264 prot_G01630 [chloroplast] + 0.0112498 prot_G01666 [chloroplast] + 0.0170967 prot_G01700 [chloroplast] + 0.0033811 prot_G01706 [chloroplast] + 0.0254697 prot_G01707 [chloroplast] + 0.00150243 prot_P56781 [chloroplast] + 0.0025454 prot_P56782 [chloroplast] + 0.00239724 prot_P56790 [chloroplast] + 0.00163125 prot_P60129 [chloroplast] + 0.00139477 prot_P61839 [chloroplast] + 0.00161446 prot_P62095 [chloroplast] + 0.00152104 prot_P62100 [chloroplast] + 0.00138054 prot_P62109 [chloroplast] + 0.00172321 prot_P62113 [chloroplast] -> O2, oxygen [chloroplast] + 4 H+, proton [thylakoidLumen] + 2 Plastoquinol-9 [chloroplast]
   Genes: ATIshikawa_CG10010 and ATIshikawa_CG10200 and ATIshikawa_CG10510 and ATIshikawa_CG11170 and ATIshikawa_CG11180 and ATIshikawa_CG11350 and ATIshikawa_1G15610 and ATIshikawa_1G42930 and ATIshikawa_1G60460 and ATIshikawa_1G71010 and ATIshikawa_2G14360 and ATIshikawa_2G29790 and ATIshikawa_3G30240 and ATIshikawa_4G14180 and ATIshikawa_5G64990 and AtCg00070 and AtCg00080 and AtCg00220 and AtCg00300 and AtCg00550 and AtCg00560 and AtCg00570 and AtCg00690 and AtCg00700

874. photosystem II (PSII_h_EXP_29), EC 1.10.3.9
   2 H2O, water [chloroplast] + 4 H+, proton [chloroplast] + 4 Photon [chloroplast] + 2 Plastoquinone-9 [chloroplast] + 0.00586738 prot_G00210 [chloroplast] + 0.00847227 prot_G00221 [chloroplast] + 0.0043989 prot_G00256 [chloroplast] + 0.00851752 prot_G00338 [chloroplast] + 0.00354605 prot_G00504 [chloroplast] + 0.00411388 prot_G00621 [chloroplast] + 0.00334461 prot_G00713 [chloroplast] + 0.00721216 prot_G01132 [chloroplast] + 0.0106338 prot_G01526 [chloroplast] + 0.0033811 prot_G01571 [chloroplast] + 0.0118793 prot_G01573 [chloroplast] + 0.00330264 prot_G01630 [chloroplast] + 0.0170967 prot_G01661 [chloroplast] + 0.0112498 prot_G01666 [chloroplast] + 0.0254697 prot_G01707 [chloroplast] + 0.00150243 prot_P56781 [chloroplast] + 0.0025454 prot_P56782 [chloroplast] + 0.00239724 prot_P56790 [chloroplast] + 0.00163125 prot_P60129 [chloroplast] + 0.00139477 prot_P61839 [chloroplast] + 0.00161446 prot_P62095 [chloroplast] + 0.00152104 prot_P62100 [chloroplast] + 0.00138054 prot_P62109 [chloroplast] + 0.00172321 prot_P62113 [chloroplast] -> O2, oxygen [chloroplast] + 4 H+, proton [thylakoidLumen] + 2 Plastoquinol-9 [chloroplast]
   Genes: ATIshikawa_CG10200 and ATIshikawa_CG10250 and ATIshikawa_CG10510 and ATIshikawa_CG11170 and ATIshikawa_CG11340 and ATIshikawa_CG11470 and ATIshikawa_1G15610 and ATIshikawa_1G42930 and ATIshikawa_1G60460 and ATIshikawa_1G71010 and ATIshikawa_2G14360 and ATIshikawa_2G29790 and ATIshikawa_3G30240 and ATIshikawa_4G28850 and ATIshikawa_5G64990 and AtCg00070 and AtCg00080 and AtCg00220 and AtCg00300 and AtCg00550 and AtCg00560 and AtCg00570 and AtCg00690 and AtCg00700

875. photosystem II (PSII_h_EXP_290), EC 1.10.3.9
   2 H2O, water [chloroplast] + 4 H+, proton [chloroplast] + 4 Photon [chloroplast] + 2 Plastoquinone-9 [chloroplast] + 0.00586738 prot_G00210 [chloroplast] + 0.00847227 prot_G00221 [chloroplast] + 0.0043989 prot_G00256 [chloroplast] + 0.00851752 prot_G00338 [chloroplast] + 0.00354605 prot_G00504 [chloroplast] + 0.00411388 prot_G00621 [chloroplast] + 0.00334461 prot_G00713 [chloroplast] + 0.00747528 prot_G01071 [chloroplast] + 0.0106338 prot_G01526 [chloroplast] + 0.0109669 prot_G01615 [chloroplast] + 0.00330264 prot_G01630 [chloroplast] + 0.0170967 prot_G01661 [chloroplast] + 0.0112498 prot_G01666 [chloroplast] + 0.0118793 prot_G01703 [chloroplast] + 0.0033811 prot_G01706 [chloroplast] + 0.00150243 prot_P56781 [chloroplast] + 0.0025454 prot_P56782 [chloroplast] + 0.00239724 prot_P56790 [chloroplast] + 0.00163125 prot_P60129 [chloroplast] + 0.00139477 prot_P61839 [chloroplast] + 0.00161446 prot_P62095 [chloroplast] + 0.00152104 prot_P62100 [chloroplast] + 0.00138054 prot_P62109 [chloroplast] + 0.00172321 prot_P62113 [chloroplast] -> O2, oxygen [chloroplast] + 4 H+, proton [thylakoidLumen] + 2 Plastoquinol-9 [chloroplast]
   Genes: ATIshikawa_CG10140 and ATIshikawa_CG10200 and ATIshikawa_CG10210 and ATIshikawa_CG11170 and ATIshikawa_CG11340 and ATIshikawa_CG11350 and ATIshikawa_1G15610 and ATIshikawa_1G42930 and ATIshikawa_1G60460 and ATIshikawa_1G71010 and ATIshikawa_2G14360 and ATIshikawa_2G29790 and ATIshikawa_3G30240 and ATIshikawa_4G14180 and ATIshikawa_5G64990 and AtCg00070 and AtCg00080 and AtCg00220 and AtCg00300 and AtCg00550 and AtCg00560 and AtCg00570 and AtCg00690 and AtCg00700

876. photosystem II (PSII_h_EXP_291), EC 1.10.3.9
   2 H2O, water [chloroplast] + 4 H+, proton [chloroplast] + 4 Photon [chloroplast] + 2 Plastoquinone-9 [chloroplast] + 0.00586738 prot_G00210 [chloroplast] + 0.00847227 prot_G00221 [chloroplast] + 0.0043989 prot_G00256 [chloroplast] + 0.00851752 prot_G00338 [chloroplast] + 0.00354605 prot_G00504 [chloroplast] + 0.00411388 prot_G00621 [chloroplast] + 0.00334461 prot_G00713 [chloroplast] + 0.00747528 prot_G01071 [chloroplast] + 0.0106338 prot_G01526 [chloroplast] + 0.0170967 prot_G01548 [chloroplast] + 0.0118793 prot_G01577 [chloroplast] + 0.0109669 prot_G01615 [chloroplast] + 0.00330264 prot_G01630 [chloroplast] + 0.0112498 prot_G01666 [chloroplast] + 0.0033811 prot_G01706 [chloroplast] + 0.00150243 prot_P56781 [chloroplast] + 0.0025454 prot_P56782 [chloroplast] + 0.00239724 prot_P56790 [chloroplast] + 0.00163125 prot_P60129 [chloroplast] + 0.00139477 prot_P61839 [chloroplast] + 0.00161446 prot_P62095 [chloroplast] + 0.00152104 prot_P62100 [chloroplast] + 0.00138054 prot_P62109 [chloroplast] + 0.00172321 prot_P62113 [chloroplast] -> O2, oxygen [chloroplast] + 4 H+, proton [thylakoidLumen] + 2 Plastoquinol-9 [chloroplast]
   Genes: ATIshikawa_CG10010 and ATIshikawa_CG10200 and ATIshikawa_CG10210 and ATIshikawa_CG11170 and ATIshikawa_CG11350 and ATIshikawa_CG11460 and ATIshikawa_1G15610 and ATIshikawa_1G42930 and ATIshikawa_1G60460 and ATIshikawa_1G71010 and ATIshikawa_2G14360 and ATIshikawa_2G29790 and ATIshikawa_3G30240 and ATIshikawa_4G14180 and ATIshikawa_5G64990 and AtCg00070 and AtCg00080 and AtCg00220 and AtCg00300 and AtCg00550 and AtCg00560 and AtCg00570 and AtCg00690 and AtCg00700

877. photosystem II (PSII_h_EXP_292), EC 1.10.3.9
   2 H2O, water [chloroplast] + 4 H+, proton [chloroplast] + 4 Photon [chloroplast] + 2 Plastoquinone-9 [chloroplast] + 0.00586738 prot_G00210 [chloroplast] + 0.00847227 prot_G00221 [chloroplast] + 0.0043989 prot_G00256 [chloroplast] + 0.00851752 prot_G00338 [chloroplast] + 0.00354605 prot_G00504 [chloroplast] + 0.00411388 prot_G00621 [chloroplast] + 0.00334461 prot_G00713 [chloroplast] + 0.00747528 prot_G01071 [chloroplast] + 0.0106338 prot_G01526 [chloroplast] + 0.0033811 prot_G01571 [chloroplast] + 0.0118793 prot_G01577 [chloroplast] + 0.0109669 prot_G01615 [chloroplast] + 0.00330264 prot_G01630 [chloroplast] + 0.0170967 prot_G01661 [chloroplast] + 0.0112498 prot_G01666 [chloroplast] + 0.00150243 prot_P56781 [chloroplast] + 0.0025454 prot_P56782 [chloroplast] + 0.00239724 prot_P56790 [chloroplast] + 0.00163125 prot_P60129 [chloroplast] + 0.00139477 prot_P61839 [chloroplast] + 0.00161446 prot_P62095 [chloroplast] + 0.00152104 prot_P62100 [chloroplast] + 0.00138054 prot_P62109 [chloroplast] + 0.00172321 prot_P62113 [chloroplast] -> O2, oxygen [chloroplast] + 4 H+, proton [thylakoidLumen] + 2 Plastoquinol-9 [chloroplast]
   Genes: ATIshikawa_CG10010 and ATIshikawa_CG10200 and ATIshikawa_CG10210 and ATIshikawa_CG11170 and ATIshikawa_CG11340 and ATIshikawa_CG11470 and ATIshikawa_1G15610 and ATIshikawa_1G42930 and ATIshikawa_1G60460 and ATIshikawa_1G71010 and ATIshikawa_2G14360 and ATIshikawa_2G29790 and ATIshikawa_3G30240 and ATIshikawa_4G14180 and ATIshikawa_5G64990 and AtCg00070 and AtCg00080 and AtCg00220 and AtCg00300 and AtCg00550 and AtCg00560 and AtCg00570 and AtCg00690 and AtCg00700

878. photosystem II (PSII_h_EXP_293), EC 1.10.3.9
   2 H2O, water [chloroplast] + 4 H+, proton [chloroplast] + 4 Photon [chloroplast] + 2 Plastoquinone-9 [chloroplast] + 0.00586738 prot_G00210 [chloroplast] + 0.00847227 prot_G00221 [chloroplast] + 0.0043989 prot_G00256 [chloroplast] + 0.00851752 prot_G00338 [chloroplast] + 0.00354605 prot_G00504 [chloroplast] + 0.00411388 prot_G00621 [chloroplast] + 0.00334461 prot_G00713 [chloroplast] + 0.00747528 prot_G01071 [chloroplast] + 0.0106338 prot_G01526 [chloroplast] + 0.0033811 prot_G01624 [chloroplast] + 0.00330264 prot_G01630 [chloroplast] + 0.0112498 prot_G01666 [chloroplast] + 0.0170967 prot_G01700 [chloroplast] + 0.0118793 prot_G01703 [chloroplast] + 0.0254697 prot_G01707 [chloroplast] + 0.00150243 prot_P56781 [chloroplast] + 0.0025454 prot_P56782 [chloroplast] + 0.00239724 prot_P56790 [chloroplast] + 0.00163125 prot_P60129 [chloroplast] + 0.00139477 prot_P61839 [chloroplast] + 0.00161446 prot_P62095 [chloroplast] + 0.00152104 prot_P62100 [chloroplast] + 0.00138054 prot_P62109 [chloroplast] + 0.00172321 prot_P62113 [chloroplast] -> O2, oxygen [chloroplast] + 4 H+, proton [thylakoidLumen] + 2 Plastoquinol-9 [chloroplast]
   Genes: ATIshikawa_CG10140 and ATIshikawa_CG10200 and ATIshikawa_CG10510 and ATIshikawa_CG11170 and ATIshikawa_CG11180 and ATIshikawa_CG11190 and ATIshikawa_1G15610 and ATIshikawa_1G42930 and ATIshikawa_1G60460 and ATIshikawa_1G71010 and ATIshikawa_2G14360 and ATIshikawa_2G29790 and ATIshikawa_3G30240 and ATIshikawa_4G14180 and ATIshikawa_5G64990 and AtCg00070 and AtCg00080 and AtCg00220 and AtCg00300 and AtCg00550 and AtCg00560 and AtCg00570 and AtCg00690 and AtCg00700

879. photosystem II (PSII_h_EXP_294), EC 1.10.3.9
   2 H2O, water [chloroplast] + 4 H+, proton [chloroplast] + 4 Photon [chloroplast] + 2 Plastoquinone-9 [chloroplast] + 0.00586738 prot_G00210 [chloroplast] + 0.00847227 prot_G00221 [chloroplast] + 0.0043989 prot_G00256 [chloroplast] + 0.00851752 prot_G00338 [chloroplast] + 0.00354605 prot_G00504 [chloroplast] + 0.00411388 prot_G00621 [chloroplast] + 0.00334461 prot_G00713 [chloroplast] + 0.00747528 prot_G01071 [chloroplast] + 0.0106338 prot_G01526 [chloroplast] + 0.0118793 prot_G01577 [chloroplast] + 0.0033811 prot_G01624 [chloroplast] + 0.00330264 prot_G01630 [chloroplast] + 0.0254697 prot_G01643 [chloroplast] + 0.0112498 prot_G01666 [chloroplast] + 0.0170967 prot_G01700 [chloroplast] + 0.00150243 prot_P56781 [chloroplast] + 0.0025454 prot_P56782 [chloroplast] + 0.00239724 prot_P56790 [chloroplast] + 0.00163125 prot_P60129 [chloroplast] + 0.00139477 prot_P61839 [chloroplast] + 0.00161446 prot_P62095 [chloroplast] + 0.00152104 prot_P62100 [chloroplast] + 0.00138054 prot_P62109 [chloroplast] + 0.00172321 prot_P62113 [chloroplast] -> O2, oxygen [chloroplast] + 4 H+, proton [thylakoidLumen] + 2 Plastoquinol-9 [chloroplast]
   Genes: ATIshikawa_CG10010 and ATIshikawa_CG10200 and ATIshikawa_CG10640 and ATIshikawa_CG11170 and ATIshikawa_CG11180 and ATIshikawa_CG11190 and ATIshikawa_1G15610 and ATIshikawa_1G42930 and ATIshikawa_1G60460 and ATIshikawa_1G71010 and ATIshikawa_2G14360 and ATIshikawa_2G29790 and ATIshikawa_3G30240 and ATIshikawa_4G14180 and ATIshikawa_5G64990 and AtCg00070 and AtCg00080 and AtCg00220 and AtCg00300 and AtCg00550 and AtCg00560 and AtCg00570 and AtCg00690 and AtCg00700

880. photosystem II (PSII_h_EXP_295), EC 1.10.3.9
   2 H2O, water [chloroplast] + 4 H+, proton [chloroplast] + 4 Photon [chloroplast] + 2 Plastoquinone-9 [chloroplast] + 0.00586738 prot_G00210 [chloroplast] + 0.00847227 prot_G00221 [chloroplast] + 0.0043989 prot_G00256 [chloroplast] + 0.00851752 prot_G00338 [chloroplast] + 0.00354605 prot_G00504 [chloroplast] + 0.00411388 prot_G00621 [chloroplast] + 0.00334461 prot_G00713 [chloroplast] + 0.00747528 prot_G01071 [chloroplast] + 0.0106338 prot_G01526 [chloroplast] + 0.0170967 prot_G01548 [chloroplast] + 0.0109669 prot_G01615 [chloroplast] + 0.0033811 prot_G01624 [chloroplast] + 0.00330264 prot_G01630 [chloroplast] + 0.0112498 prot_G01666 [chloroplast] + 0.0118793 prot_G01703 [chloroplast] + 0.00150243 prot_P56781 [chloroplast] + 0.0025454 prot_P56782 [chloroplast] + 0.00239724 prot_P56790 [chloroplast] + 0.00163125 prot_P60129 [chloroplast] + 0.00139477 prot_P61839 [chloroplast] + 0.00161446 prot_P62095 [chloroplast] + 0.00152104 prot_P62100 [chloroplast] + 0.00138054 prot_P62109 [chloroplast] + 0.00172321 prot_P62113 [chloroplast] -> O2, oxygen [chloroplast] + 4 H+, proton [thylakoidLumen] + 2 Plastoquinol-9 [chloroplast]
   Genes: ATIshikawa_CG10140 and ATIshikawa_CG10200 and ATIshikawa_CG10210 and ATIshikawa_CG11170 and ATIshikawa_CG11190 and ATIshikawa_CG11460 and ATIshikawa_1G15610 and ATIshikawa_1G42930 and ATIshikawa_1G60460 and ATIshikawa_1G71010 and ATIshikawa_2G14360 and ATIshikawa_2G29790 and ATIshikawa_3G30240 and ATIshikawa_4G14180 and ATIshikawa_5G64990 and AtCg00070 and AtCg00080 and AtCg00220 and AtCg00300 and AtCg00550 and AtCg00560 and AtCg00570 and AtCg00690 and AtCg00700

881. photosystem II (PSII_h_EXP_296), EC 1.10.3.9
   2 H2O, water [chloroplast] + 4 H+, proton [chloroplast] + 4 Photon [chloroplast] + 2 Plastoquinone-9 [chloroplast] + 0.00586738 prot_G00210 [chloroplast] + 0.00847227 prot_G00221 [chloroplast] + 0.0043989 prot_G00256 [chloroplast] + 0.00851752 prot_G00338 [chloroplast] + 0.00354605 prot_G00504 [chloroplast] + 0.00411388 prot_G00621 [chloroplast] + 0.00334461 prot_G00713 [chloroplast] + 0.00747528 prot_G01071 [chloroplast] + 0.0106338 prot_G01526 [chloroplast] + 0.0033811 prot_G01571 [chloroplast] + 0.0109669 prot_G01615 [chloroplast] + 0.00330264 prot_G01630 [chloroplast] + 0.0112498 prot_G01666 [chloroplast] + 0.0170967 prot_G01700 [chloroplast] + 0.0118793 prot_G01703 [chloroplast] + 0.00150243 prot_P56781 [chloroplast] + 0.0025454 prot_P56782 [chloroplast] + 0.00239724 prot_P56790 [chloroplast] + 0.00163125 prot_P60129 [chloroplast] + 0.00139477 prot_P61839 [chloroplast] + 0.00161446 prot_P62095 [chloroplast] + 0.00152104 prot_P62100 [chloroplast] + 0.00138054 prot_P62109 [chloroplast] + 0.00172321 prot_P62113 [chloroplast] -> O2, oxygen [chloroplast] + 4 H+, proton [thylakoidLumen] + 2 Plastoquinol-9 [chloroplast]
   Genes: ATIshikawa_CG10140 and ATIshikawa_CG10200 and ATIshikawa_CG10210 and ATIshikawa_CG11170 and ATIshikawa_CG11180 and ATIshikawa_CG11470 and ATIshikawa_1G15610 and ATIshikawa_1G42930 and ATIshikawa_1G60460 and ATIshikawa_1G71010 and ATIshikawa_2G14360 and ATIshikawa_2G29790 and ATIshikawa_3G30240 and ATIshikawa_4G14180 and ATIshikawa_5G64990 and AtCg00070 and AtCg00080 and AtCg00220 and AtCg00300 and AtCg00550 and AtCg00560 and AtCg00570 and AtCg00690 and AtCg00700